One subsystem of AGORA2 Eubacterium limosum KIST612, a genome-scale metabolic model of Eubacterium limosum KIST612, version 2.01: 4 reactions and 2 genes.

reaction | equation | compartment | EC | gene rule | PMID
Glycochenodeoxycholate hydrolysis by bile salt hydrolase (EC 3.5.1.24) | glycochenodeoxycholate + H2O → chenodeoxycholate + Glycine + H+ | extracellular space | - | 903814.3.1217.peg or 903814.3.1710.peg | -
Glycocholate hydrolysis by bile salt hydrolase (EC 3.5.1.24) | glycocholate + H2O → Cholate + Glycine + H+ | extracellular space | - | 903814.3.1217.peg or 903814.3.1710.peg | -
Taurochenodeoxycholate hydrolysis by bile salt hydrolase (EC 3.5.1.24, EC 3.5.1.74) | H2O + taurochenodeoxycholate → chenodeoxycholate + H+ + Taurine | extracellular space | - | 903814.3.1217.peg or 903814.3.1710.peg | -
Taurocholate hydrolysis by bile salt hydrolase (EC 3.5.1.24) | H2O + taurocholate → Cholate + H+ + Taurine | extracellular space | - | 903814.3.1217.peg or 903814.3.1710.peg | -

Subsystem: Bile acid metabolism